A KEGG organism pathway
Organism: Enterobacteriaceae endosymbiont of Macroplea mutica (Prokaryotes > Bacteria > Enterobacteria > unclassified Enterobacteriaceae)
Genes are placed on KEGG's reference pathway by orthology. The organism may not use every step.

## Reactions
* Ubiquinone + NADH + H+ => Ubiquinol + NAD+. Ubiquinone + NADH + H+ + 4 H+ <=> Ubiquinol + NAD+ + 4 H+ (R11945, EC 7.1.1.2). Catalysed by NADH-quinone oxidoreductase subunit A: GJT87_01925; NADH-quinone oxidoreductase subunit B: GJT87_01920; NADH-quinone oxidoreductase subunit E: nuoE (GJT87_01910); NADH-quinone oxidoreductase subunit F: nuoF (GJT87_01905); NADH-quinone oxidoreductase subunit G: nuoG (GJT87_01900); NADH-quinone oxidoreductase subunit H: nuoH (GJT87_01895); NADH-quinone oxidoreductase subunit I: nuoI (GJT87_01890); NADH-quinone oxidoreductase subunit J: GJT87_01885; NADH-quinone oxidoreductase subunit K: nuoK (GJT87_01880); NADH-quinone oxidoreductase subunit L: GJT87_01875; NADH-quinone oxidoreductase subunit M: nuoM (GJT87_01870); NADH-quinone oxidoreductase subunit N: GJT87_01865; NADH-quinone oxidoreductase subunit C/D: nuoC (GJT87_01915).

## Other genes on the map
* GJT87_01030: cytochrome bd-I ubiquinol oxidase subunit CydA [K00425; EC 7.1.1.7]
* cydB (GJT87_01035): cytochrome d ubiquinol oxidase subunit II [K00426; EC 7.1.1.7]
* cydX (GJT87_01040): cytochrome bd-I oxidase subunit CydX [K00424; EC 7.1.1.7]
* GJT87_02190: inorganic diphosphatase [K01507; EC 3.6.1.1]

## Compounds on the reference map, across all species
H2O; ATP; NAD+; NADH; Oxygen; ADP; Orthophosphate; Diphosphate; Succinate; H+; Fumarate; Triphosphate

The pathway described above: Oxidative phosphorylation - Enterobacteriaceae endosymbiont of Macroplea mutica
KEGG pathway eem00190
Class: Metabolism > Energy metabolism

## Modules complete in this genome
* Cytochrome bd ubiquinol oxidase (M00153)
* NADH:quinone oxidoreductase, prokaryotes (M00144)
